O-Antigen repeat unit biosynthesis - Prosthecochloris sp. CIB 2401
KEGG pathway proc00542
Organism: Prosthecochloris sp. CIB 2401 (Prokaryotes > Bacteria > Chlorobiota > Prosthecochloris)
Genes are placed on KEGG's reference pathway by orthology. The organism may not use every step.
Class: Metabolism > Glycan biosynthesis and metabolism

O-antigen is a repetitive glycan polymer synthesized as the most variable part in the lipopolysaccharide (LPS) biosynthesis (map00541). Structural diversity of O-antigen repeat units results from genetic diversity as summarized here for completely sequenced Escherichia coli genomes, many of which are for pathogenic strains.

Genes:
- wecA_1 (Ptc2401_00797): Undecaprenyl-phosphate alpha-N-acetylglucosaminyl 1-phosphate transferase [K02851; EC 2.7.8.33, 2.7.8.35]
- wecA_2 (Ptc2401_00802): Undecaprenyl-phosphate alpha-N-acetylglucosaminyl 1-phosphate transferase [K02851; EC 2.7.8.33, 2.7.8.35]
